Pseudomonas putida KT2440 merged with RP_model_1_4 (brsynth/rptools): metacyc:L-lysine biosynthesis VI
Organism: Pseudomonas putida KT2440
4 reactions and 6 genes.

reaction | equation | compartment | EC | gene rule | PMID
R1F73F81 | ATP + L-aspartate → 4-phospho-L-aspartate + ADP | cytoplasm | 2.7.2.4 | AK_PSEPK | -
RBA7B9632 | H(+) + 4-phospho-L-aspartate + NADPH → L-aspartate 4-semialdehyde + NADP(+) + phosphate | cytoplasm | 1.2.1.11 | Q88LE4_PSEPK | -
R7177CB18 | meso-2,6-diaminopimelate ⇌ LL-2,6-diaminopimelate | cytoplasm | 5.1.1.7 | DAPF_PSEPK or Q88GD4_PSEPK | -
RF617B30E | H(+) + meso-2,6-diaminopimelate → CO2 + L-lysine | cytoplasm | 4.1.1.20 | Q88CF4_PSEPK or Q88L58_PSEPK | -

Genes: AK_PSEPK, DAPF_PSEPK, Q88GD4_PSEPK, Q88LE4_PSEPK, Q88CF4_PSEPK, Q88L58_PSEPK